AGORA2 Pseudomonas aeruginosa SJTD 1: Zeatin biosynthesis
Organism: Pseudomonas aeruginosa SJTD 1
3 reactions and 3 genes.
Reactions are grouped by the subsystem they have in other AGORA2 strains.

1. 2-Isopentenyl-diphosphate:ATP delta2-isopentenyltransferase (2IPDPIPT)
   ATP + Dimethylallyl diphosphate + H+ <=> Isopentenyladenosine-5-triphosphate + Diphosphate  (cytoplasm)
   Genes: WP_003121077.1 or A214_RS08990

2. O-Acetyl-L-serine acetate-lyase (adding N6-substituted adenine) (ASAL)
   O-Acetyl-L-serine + trans-Zeatin <=> Acetate + H+ + Lupinate  (cytoplasm)
   Genes: WP_017149146.1

3. 2-Isopentenyl-diphosphate:ADP delta2-isopentenyltransferase (IPDPIPT)
   ADP + Dimethylallyl diphosphate + H+ <=> Isopnetenyladenosine-5-diphosphate + Diphosphate  (cytoplasm)
   Genes: A214_RS08990 or WP_003121077.1

Genes: WP_003121077.1, A214_RS08990, WP_017149146.1